AGORA2 Rothia dentocariosa ATCC 17931: Phenylalanine metabolism
Organism: Rothia dentocariosa ATCC 17931
11 reactions and 12 genes.

reaction | equation | compartment | EC | gene rule | PMID
3-deoxy-D-arabino-heptulosonate 7-phosphate synthetase | D-Erythrose 4-phosphate + Water + Phosphoenolpyruvate → 2-Dehydro-3-deoxy-D-arabino-heptonate 7-phosphate + hydrogenphosphate | cytosol | 4.1.2.15 | unknown genes and g.3274.peg.127 | -
3-dehydroquinate synthase | 2-Dehydro-3-deoxy-D-arabino-heptonate 7-phosphate → 3-Dehydroquinate + hydrogenphosphate | cytosol | 4.2.3.4 | g.3274.peg.1672 | -
3-dehydroquinate dehydratase, irreversible | 3-Dehydroquinate → 3-Dehydroshikimate + Water | cytosol | 4.2.1.10 | g.3274.peg.1415 | -
shikimate dehydrogenase | 3-Dehydroshikimate + proton + Nicotinamide adenine dinucleotide phosphate - reduced ⇌ Nicotinamide adenine dinucleotide phosphate + Shikimate | cytosol | 1.1.1.25 | g.3274.peg.1681 or g.3274.peg.2075 | -
shikimate kinase | ATP + Shikimate → ADP + proton + Shikimate 5-phosphate | cytosol | 2.7.1.71 | 762948.4.1954_1.peg | -
3-phosphoshikimate 1-carboxyvinyltransferase | Phosphoenolpyruvate + Shikimate 5-phosphate ⇌ 5-O-(1-Carboxyvinyl)-3-phosphoshikimate + hydrogenphosphate | cytosol | 2.5.1.19 | 762948.4.32_6.peg | -
chorismate synthase | 5-O-(1-Carboxyvinyl)-3-phosphoshikimate → chorismate + hydrogenphosphate | cytosol | 4.2.3.5 | 762948.4.1955.peg | -
chorismate mutase | chorismate → Prephenate | cytosol | 5.4.99.5 | 762948.4.70_10.peg | -
L-arogenate:2-oxoglutarate aminotransferase | L-Arogenate + Oxaloacetate ⇌ L-aspartate + Prephenate | cytosol | 2.6.1.57 | 762948.4.347_21.peg or 762948.4.616_17.peg | -
prephenate dehydratase | proton + Prephenate → Carbon dioxide + Water + keto-phenylpyruvate | cytosol | 4.2.1.51 | 762948.4.738_13.peg | -
Phenylalanine Transaminase | 2-Oxoglutarate + L-phenylalanine ⇌ L-glutamate + keto-phenylpyruvate | cytosol | 2.6.1.1, 2.6.1.42, 2.6.1.5, 2.6.1.57, 2.6.1.58, 2.6.1.9 | 762948.4.347_21.peg or 762948.4.616_17.peg | -

Genes: 762948.4.70_10.peg, 762948.4.1955.peg, g.3274.peg.127, g.3274.peg.1672, g.3274.peg.1415, 762948.4.347_21.peg, 762948.4.616_17.peg, 762948.4.738_13.peg, 762948.4.32_6.peg, g.3274.peg.1681, g.3274.peg.2075, 762948.4.1954_1.peg